Pathway: Biosynthesis of secondary metabolites - Deinococcus rubellus (part 2 of 2)
KEGG pathway drb01110
Organism: Deinococcus rubellus (Prokaryotes > Bacteria > Deinococcota > Deinococcus)
Derived from the reference map by orthology, which does not show that the pathway is active here.

Further reactions:
* Malonyl-CoA <=> Dodecanoyl-[acyl-carrier protein]. Malonyl-CoA + Acetyl-CoA <=> Dodecanoyl-[acyl-carrier protein] (R11671). Catalysed by 3-oxoacyl-[acyl-carrier protein] reductase: N0D28_04035, fabG (N0D28_06070); enoyl-[acyl-carrier protein] reductase I: N0D28_00835; [acyl-carrier-protein] S-malonyltransferase: fabD.
* L-Aspartate <=> Oxaloacetate. L-Aspartate + 2-Oxoglutarate <=> Oxaloacetate + L-Glutamate (R00355, EC 2.6.1.1). Catalysed by aspartate aminotransferase: N0D28_08810.
* Oxaloacetate <=> Phosphoenolpyruvate. ATP + Oxaloacetate <=> ADP + Phosphoenolpyruvate + CO2 (R00341, EC 4.1.1.49). Catalysed by phosphoenolpyruvate carboxykinase (ATP): pckA (N0D28_14345).
* Pyruvate <=> Phosphoenolpyruvate. ATP + Pyruvate <=> ADP + Phosphoenolpyruvate (R00200, EC 2.7.1.40). Catalysed by pyruvate kinase: pyk (N0D28_01840).
* Pyruvate <=> Acetyl-CoA. Pyruvate + CoA + NAD+ <=> Acetyl-CoA + CO2 + NADH + H+ (R00209, EC 1.2.1.104). Catalysed by pyruvate dehydrogenase E1 component: aceE (N0D28_13700); dihydrolipoyl dehydrogenase: lpdA; pyruvate dehydrogenase E2 component (dihydrolipoyllysine-residue acetyltransferase): aceF (N0D28_13705).
* 4-Coumarate <=> 4-Hydroxystyrene. 4-Coumarate <=> 4-Hydroxystyrene + CO2 (R02952, EC 4.1.1.102). Catalysed by flavin prenyltransferase: N0D28_14905.
* L-Tyrosine <=> 3-(4-Hydroxyphenyl)pyruvate. L-Tyrosine + 2-Oxoglutarate <=> 3-(4-Hydroxyphenyl)pyruvate + L-Glutamate (R00734, EC 2.6.1.1, 2.6.1.9). Catalysed by aspartate aminotransferase: N0D28_08810; histidinol-phosphate aminotransferase: N0D28_02695.
* Isopentenyl diphosphate + Geranyl diphosphate <=> 2-cis,6-trans-Farnesyl diphosphate. Geranyl diphosphate + Isopentenyl diphosphate <=> 2-cis,6-trans-Farnesyl diphosphate + Diphosphate (R08528, EC 2.5.1.68). Catalysed by short-chain Z-isoprenyl diphosphate synthase: N0D28_02920.
* Dimethylallyl diphosphate <=> tRNA containing 6-isopentenyladenosine. Dimethylallyl diphosphate + tRNA adenine <=> Diphosphate + tRNA containing 6-isopentenyladenosine (R01122, EC 2.5.1.75). Catalysed by tRNA dimethylallyltransferase: miaA (N0D28_10015).
* Dimethylallyl diphosphate <=> 1-Hydroxy-2-methyl-2-butenyl 4-diphosphate. Dimethylallyl diphosphate + 2 Oxidized ferredoxin + H2O <=> 1-Hydroxy-2-methyl-2-butenyl 4-diphosphate + 2 Reduced ferredoxin + 2 H+ (R08210, EC 1.17.7.4). Catalysed by 4-hydroxy-3-methylbut-2-en-1-yl diphosphate reductase: ispH.
* Chorismate <=> 3-[(1-Carboxyvinyl)oxy]benzoate. Chorismate <=> 3-[(1-Carboxyvinyl)oxy]benzoate + H2O (R10666, EC 4.2.1.151). Catalysed by chorismate dehydratase: N0D28_06690.
* 3-[(1-Carboxyvinyl)oxy]benzoate <=> 6-Amino-6-deoxyfutalosine. S-Adenosyl-L-methionine + 3-[(1-Carboxyvinyl)oxy]benzoate + H2O <=> 6-Amino-6-deoxyfutalosine + L-Methionine + HCO3- (R10667, EC 2.5.1.120). Catalysed by aminodeoxyfutalosine synthase: mqnE (N0D28_06260).
* Dehypoxanthine futalosine <=> Cyclic dehypoxanthine futalosine. Dehypoxanthine futalosine + S-Adenosyl-L-methionine <=> Cyclic dehypoxanthine futalosine + 5'-Deoxyadenosine + L-Methionine (R08588, EC 1.21.98.1). Catalysed by cyclic dehypoxanthinyl futalosine synthase: N0D28_06685.
* Cyclic dehypoxanthine futalosine <=> 1,4-Dihydroxy-6-naphthoate. Cyclic dehypoxanthine futalosine <=> 1,4-Dihydroxy-6-naphthoate + Glycerone (R08589, EC 4.1.99.29). Catalysed by 5,8-dihydroxy-2-naphthoate synthase: N0D28_12195.
* Menaquinone <=> Menaquinol. Menaquinone + H+ + NADH <=> Menaquinol + NAD+ (R02964, EC 1.6.5.2). Catalysed by NAD(P)H dehydrogenase (quinone): N0D28_00660.
* 6-Amino-6-deoxyfutalosine <=> Futalosine. 6-Amino-6-deoxyfutalosine + H2O <=> Futalosine + Ammonia (R10695, EC 3.5.4.40). Catalysed by aminodeoxyfutalosine deaminase: N0D28_09085.
* Futalosine <=> Dehypoxanthine futalosine. Futalosine + H2O <=> Dehypoxanthine futalosine + Hypoxanthine (R08587, EC 3.2.2.26). Catalysed by futalosine hydrolase: mqnB (N0D28_00805).
* Phylloquinol <=> Phylloquinone. Phylloquinone + NADH + H+ <=> Phylloquinol + NAD+ (R03816, EC 1.6.5.2). Catalysed by NAD(P)H dehydrogenase (quinone): N0D28_00660.
* L-Valine <=> 3-Methyl-2-oxobutanoic acid. L-Valine + H2O + NAD+ <=> 3-Methyl-2-oxobutanoic acid + Ammonia + NADH + H+ (R01434, EC 1.4.1.9). Catalysed by leucine dehydrogenase: N0D28_02320.
* L-Isoleucine <=> (S)-3-Methyl-2-oxopentanoic acid. L-Isoleucine + NAD+ + H2O <=> (S)-3-Methyl-2-oxopentanoic acid + Ammonia + NADH + H+ (R02196, EC 1.4.1.9). Catalysed by leucine dehydrogenase: N0D28_02320.
* 2-Oxoglutarate <=> (R)-2-Hydroxybutane-1,2,4-tricarboxylate. Acetyl-CoA + H2O + 2-Oxoglutarate <=> (R)-2-Hydroxybutane-1,2,4-tricarboxylate + CoA (R00271, EC 2.3.3.14). Catalysed by homocitrate synthase: lysS (N0D28_09395).
* (R)-2-Hydroxybutane-1,2,4-tricarboxylate <=> (Z)-But-1-ene-1,2,4-tricarboxylate. (R)-2-Hydroxybutane-1,2,4-tricarboxylate <=> (Z)-But-1-ene-1,2,4-tricarboxylate + H2O (R03444, EC 4.2.1.114). Catalysed by methanogen homoaconitase large subunit: N0D28_07410; methanogen homoaconitase small subunit: N0D28_11260.
* 2-Oxoglutarate <=> Succinyl-CoA. 2-Oxoglutarate + CoA + NAD+ <=> Succinyl-CoA + CO2 + NADH + H+ (R08549, EC 1.2.1.105). Catalysed by 2-oxoglutarate dehydrogenase E1 component: N0D28_04485; dihydrolipoyl dehydrogenase: lpdA; 2-oxoglutarate dehydrogenase E2 component (dihydrolipoamide succinyltransferase): odhB (N0D28_04490).
* L-Glutamate <=> L-Glutamyl 5-phosphate. ATP + L-Glutamate <=> ADP + L-Glutamyl 5-phosphate (R00239, EC 2.7.2.11). Catalysed by glutamate 5-kinase: proB (N0D28_08825).
* L-Glutamate <=> N-Acetyl-L-glutamate. Acetyl-CoA + L-Glutamate <=> CoA + N-Acetyl-L-glutamate (R00259, EC 2.3.1.1). Catalysed by amino-acid N-acetyltransferase: N0D28_10550; glutamate N-acetyltransferase / amino-acid N-acetyltransferase: argJ (N0D28_00125).
* N-Acetyl-L-glutamate <=> N-Acetyl-L-glutamate 5-phosphate. ATP + N-Acetyl-L-glutamate <=> ADP + N-Acetyl-L-glutamate 5-phosphate (R02649, EC 2.7.2.8). Catalysed by acetylglutamate kinase: argB (N0D28_00865).
* Protoporphyrin <=> Magnesium protoporphyrin. ATP + Protoporphyrin + Magnesium cation + H2O <=> ADP + Orthophosphate + Magnesium protoporphyrin + 2 H+ (R03877, EC 6.6.1.1). Catalysed by magnesium chelatase subunit I: N0D28_02245.
* Heme <=> Heme O. Heme + H2O + trans,trans-Farnesyl diphosphate <=> Heme O + Diphosphate (R07411, EC 2.5.1.141). Catalysed by heme o synthase: N0D28_10515.
* Heme O <=> Heme A. Heme O + H2O + 2 Acceptor <=> Heme A + 2 Reduced acceptor (R07412, EC 1.17.99.9). Catalysed by heme a synthase: N0D28_10520.
* 3-Phospho-D-glycerate <=> 3-Phospho-D-glyceroyl phosphate. ATP + 3-Phospho-D-glycerate <=> ADP + 3-Phospho-D-glyceroyl phosphate (R01512, EC 2.7.2.3). Catalysed by phosphoglycerate kinase: N0D28_09930.
* 3-Phospho-D-glycerate <=> 3-Phosphonooxypyruvate. 3-Phospho-D-glycerate + NAD+ <=> 3-Phosphonooxypyruvate + NADH + H+ (R01513, EC 1.1.1.95). Catalysed by D-3-phosphoglycerate dehydrogenase / 2-oxoglutarate reductase: serA (N0D28_10965).
* L-Serine <=> Pyruvate. L-Serine <=> Pyruvate + Ammonia (R00220, EC 4.3.1.17, 4.3.1.19). Catalysed by L-serine dehydratase: N0D28_07965, sdaAB (N0D28_07970); threonine dehydratase: ilvA (N0D28_01520).
* L-Cystathionine <=> L-Homocysteine. L-Cystathionine + H2O <=> L-Homocysteine + Ammonia + Pyruvate (R01286, EC 4.4.1.13). Catalysed by cysteine-S-conjugate beta-lyase: N0D28_11565.
* L-Homocysteine <=> L-Methionine. 5-Methyltetrahydrofolate + L-Homocysteine <=> Tetrahydrofolate + L-Methionine (R00946, EC 2.1.1.13). Catalysed by 5-methyltetrahydrofolate--homocysteine methyltransferase: metH (N0D28_14230).
* 2-(2'-Methylthio)ethylmalic acid <=> 3-(2'-Methylthio)ethylmalic acid (R08620, EC 4.2.1.170). Catalysed by 3-isopropylmalate/(R)-2-methylmalate dehydratase large subunit: N0D28_13445.
* 2-Phospho-D-glycerate <=> Phosphoenolpyruvate. 2-Phospho-D-glycerate <=> Phosphoenolpyruvate + H2O (R00658, EC 4.2.1.11). Catalysed by enolase 1/2/3: eno (N0D28_01835).
* 2-Phospho-D-glycerate <=> 3-Phospho-D-glycerate (R01518, EC 5.4.2.12). Catalysed by 2,3-bisphosphoglycerate-independent phosphoglycerate mutase: N0D28_03315.
* Ammonia <=> L-Glutamine. L-Glutamine + H2O <=> L-Glutamate + Ammonia (R00256, EC 3.5.1.2, 6.3.5.5). Catalysed by carbamoyl-phosphate synthase large subunit: carB; carbamoyl-phosphate synthase small subunit: carA; phosphoribosylformylglycinamidine synthase subunit PurQ / glutaminase: purQ (N0D28_06925).
* L-Proline <=> (S)-1-Pyrroline-5-carboxylate. L-Proline + NAD+ <=> (S)-1-Pyrroline-5-carboxylate + NADH + H+ (R01248, EC 1.5.1.2). Catalysed by pyrroline-5-carboxylate reductase: proC (N0D28_11475).
* L-Proline <=> (S)-1-Pyrroline-5-carboxylate. L-Proline + NADP+ <=> (S)-1-Pyrroline-5-carboxylate + NADPH + H+ (R01251, EC 1.5.1.2). Catalysed by pyrroline-5-carboxylate reductase: proC.
* L-Proline <=> (S)-1-Pyrroline-5-carboxylate. L-Proline + Quinone <=> (S)-1-Pyrroline-5-carboxylate + Hydroquinone (R01253, EC 1.5.5.2). Catalysed by proline dehydrogenase: N0D28_11685.
* ATP + Glycerol <=> ADP + sn-Glycerol 3-phosphate (R00847, EC 2.7.1.30). Catalysed by glycerol kinase: glpK (N0D28_01655).
* Links 1-Acylglycerol and Glycerol. 1-Acylglycerol + H2O <=> Glycerol + Fatty acid (R01351, EC 3.1.1.23). Catalysed by acylglycerol lipase: N0D28_14405.
* Phosphatidylserine <=> Phosphatidylethanolamine. Phosphatidylserine <=> Phosphatidylethanolamine + CO2 (R02055, EC 4.1.1.65). Catalysed by phosphatidylserine decarboxylase: N0D28_12795.
* Phosphatidate <=> CDP-diacylglycerol. CTP + Phosphatidate <=> Diphosphate + CDP-diacylglycerol (R01799, EC 2.7.7.41). Catalysed by phosphatidate cytidylyltransferase: N0D28_08945.
* Phosphatidate <=> 1-Acyl-sn-glycerol 3-phosphate. Phosphatidate + CoA <=> 1-Acyl-sn-glycerol 3-phosphate + Acyl-CoA (R02241, EC 2.3.1.51). Catalysed by 1-acyl-sn-glycerol-3-phosphate acyltransferase: N0D28_01665.
* 1,2-Diacyl-sn-glycerol <=> Phosphatidate. ATP + 1,2-Diacyl-sn-glycerol <=> ADP + Phosphatidate (R02240, EC 2.7.1.107). Catalysed by diacylglycerol kinase (ATP): N0D28_06340.
* ADP <=> ATP. ATP + NDP <=> ADP + Nucleoside triphosphate (R00331, EC 2.7.4.6). Catalysed by nucleoside-diphosphate kinase: ndk (N0D28_10770).
* L-Glutamate 5-semialdehyde <=> L-Glutamyl 5-phosphate. L-Glutamate 5-semialdehyde + Orthophosphate + NADP+ <=> L-Glutamyl 5-phosphate + NADPH + H+ (R03313, EC 1.2.1.41). Catalysed by glutamate-5-semialdehyde dehydrogenase: N0D28_13650.
* N-Acetyl-L-glutamate 5-semialdehyde <=> N-Acetyl-L-glutamate 5-phosphate. N-Acetyl-L-glutamate 5-semialdehyde + Orthophosphate + NADP+ <=> N-Acetyl-L-glutamate 5-phosphate + NADPH + H+ (R03443, EC 1.2.1.38). Catalysed by N-acetyl-gamma-glutamyl-phosphate reductase: argC (N0D28_11375).
* sn-Glycerol 3-phosphate <=> Glycerone phosphate. sn-Glycerol 3-phosphate + NAD+ <=> Glycerone phosphate + NADH + H+ (R00842, EC 1.1.1.94). Catalysed by glycerol-3-phosphate dehydrogenase (NAD(P)+): N0D28_06280.
* sn-Glycerol 3-phosphate <=> Glycerone phosphate. sn-Glycerol 3-phosphate + NADP+ <=> Glycerone phosphate + NADPH + H+ (R00844, EC 1.1.1.94). Catalysed by glycerol-3-phosphate dehydrogenase (NAD(P)+): N0D28_06280.
* sn-Glycerol 3-phosphate <=> Glycerone phosphate. sn-Glycerol 3-phosphate + FAD <=> Glycerone phosphate + FADH2 (R00848, EC 1.1.5.3). Catalysed by glycerol-3-phosphate dehydrogenase: N0D28_01650.
* sn-Glycerol 3-phosphate <=> 1-Acyl-sn-glycerol 3-phosphate. Acyl phosphate + sn-Glycerol 3-phosphate <=> 1-Acyl-sn-glycerol 3-phosphate + Orthophosphate (R12241, EC 2.3.1.275). Catalysed by acyl phosphate:glycerol-3-phosphate acyltransferase: N0D28_01130, plsY (N0D28_11530).
* D-Ribulose 5-phosphate <=> D-Xylulose 5-phosphate (R01529, EC 5.1.3.1). Catalysed by ribulose-phosphate 3-epimerase: rpe (N0D28_13635).
* 2-Polyprenyl-6-methoxy-1,4-benzoquinone <=> 2-Polyprenyl-3-methyl-6-methoxy-1,4-benzoquinone. 2-Polyprenyl-6-methoxy-1,4-benzoquinone + S-Adenosyl-L-methionine <=> 2-Polyprenyl-3-methyl-6-methoxy-1,4-benzoquinone + S-Adenosyl-L-homocysteine (R08774). Catalysed by demethylmenaquinone methyltransferase / 2-methoxy-6-polyprenyl-1,4-benzoquinol methylase: ubiE.
* D-Fructose 6-phosphate <=> D-Fructose 1,6-bisphosphate. ATP + D-Fructose 6-phosphate <=> ADP + D-Fructose 1,6-bisphosphate (R00756, EC 2.7.1.11). Catalysed by 6-phosphofructokinase 1: pfkA (N0D28_15155).
* D-Fructose 1,6-bisphosphate <=> Glycerone phosphate + D-Glyceraldehyde 3-phosphate (R01068, EC 4.1.2.13). Catalysed by fructose-bisphosphate aldolase, class II: fba (N0D28_06370).
* D-Glyceraldehyde 3-phosphate <=> Glycerone phosphate (R01015, EC 5.3.1.1). Catalysed by triosephosphate isomerase (TIM): tpiA (N0D28_09935).
* D-Glyceraldehyde 3-phosphate <=> 3-Phospho-D-glyceroyl phosphate. D-Glyceraldehyde 3-phosphate + Orthophosphate + NAD+ <=> 3-Phospho-D-glyceroyl phosphate + NADH + H+ (R01061, EC 1.2.1.12). Catalysed by glyceraldehyde 3-phosphate dehydrogenase (phosphorylating): gap (N0D28_09925).
* D-Glyceraldehyde 3-phosphate + D-Fructose 6-phosphate <=> D-Erythrose 4-phosphate + D-Xylulose 5-phosphate. D-Fructose 6-phosphate + D-Glyceraldehyde 3-phosphate <=> D-Erythrose 4-phosphate + D-Xylulose 5-phosphate (R01067, EC 2.2.1.1). Catalysed by transketolase: tkt (N0D28_00785).
* D-Glyceraldehyde 3-phosphate + Sedoheptulose 7-phosphate <=> D-Xylulose 5-phosphate + D-Ribose 5-phosphate. Sedoheptulose 7-phosphate + D-Glyceraldehyde 3-phosphate <=> D-Ribose 5-phosphate + D-Xylulose 5-phosphate (R01641, EC 2.2.1.1). Catalysed by transketolase: tkt.
* D-Ribose 5-phosphate <=> 5-Phospho-alpha-D-ribose 1-diphosphate. ATP + D-Ribose 5-phosphate <=> AMP + 5-Phospho-alpha-D-ribose 1-diphosphate (R01049, EC 2.7.6.1). Catalysed by ribose-phosphate pyrophosphokinase: N0D28_05465.
* D-Ribose 5-phosphate <=> D-Ribulose 5-phosphate (R01056, EC 5.3.1.6). Catalysed by ribose 5-phosphate isomerase A: rpiA (N0D28_07015).
* D-Glyceraldehyde 3-phosphate + Sedoheptulose 7-phosphate <=> D-Erythrose 4-phosphate + D-Fructose 6-phosphate. Sedoheptulose 7-phosphate + D-Glyceraldehyde 3-phosphate <=> D-Erythrose 4-phosphate + D-Fructose 6-phosphate (R08575, EC 2.2.1.2). Catalysed by transaldolase: tal (N0D28_14955).
* D-Fructose 6-phosphate <=> D-Fructose 1,6-bisphosphate. D-Fructose 1,6-bisphosphate + H2O <=> D-Fructose 6-phosphate + Orthophosphate (R00762, EC 3.1.3.11). Catalysed by fructose-1,6-bisphosphatase II: glpX (N0D28_05520).
* L-2-Aminoadipate <=> 2-Oxoadipate. L-2-Aminoadipate + 2-Oxoglutarate <=> 2-Oxoadipate + L-Glutamate (R01939, EC 2.6.1.39). Catalysed by 2-aminoadipate transaminase: N0D28_06365.
* 2-Oxoadipate <=> Glutaryl-CoA. 2-Oxoadipate + CoA + NAD+ <=> Glutaryl-CoA + CO2 + NADH + H+ (R01933, EC 1.2.1.-). Catalysed by dihydrolipoyl dehydrogenase: lpdA; 2-oxoglutarate dehydrogenase E2 component (dihydrolipoamide succinyltransferase): odhB.
* Glutaryl-CoA <=> Crotonoyl-CoA. Glutaryl-CoA + Electron-transferring flavoprotein <=> Crotonoyl-CoA + Reduced electron-transferring flavoprotein + CO2 (R02488, EC 1.3.8.6). Catalysed by glutaryl-CoA dehydrogenase: N0D28_11335.
* Indole <=> L-Tryptophan. L-Serine + Indole <=> L-Tryptophan + H2O (R00674, EC 4.2.1.20). Catalysed by tryptophan synthase alpha chain: trpA; tryptophan synthase beta chain: trpB.
* L-Arginine <=> Urea + L-Ornithine. L-Arginine + H2O <=> L-Ornithine + Urea (R00551, EC 3.5.3.1). Catalysed by arginase: rocF (N0D28_13855).
* L-Arginine <=> Agmatine. L-Arginine <=> Agmatine + CO2 (R00566, EC 4.1.1.19). Catalysed by arginine decarboxylase: speA (N0D28_10390).
* Agmatine <=> N-Carbamoylputrescine. Agmatine + H2O <=> N-Carbamoylputrescine + Ammonia (R01416, EC 3.5.3.12). Catalysed by agmatine deiminase: N0D28_15445.
* Agmatine <=> N1-[(S)-3-amino-3-carboxypropyl]agmatine. N1-[(S)-3-amino-3-carboxypropyl]agmatine + NADP+ + H2O <=> Agmatine + L-Aspartate 4-semialdehyde + NADPH + H+ (R13291, EC 1.5.1.55). Catalysed by carboxyaminopropylagmatine dehydrogenase: N0D28_05320.
* N1-[(S)-3-amino-3-carboxypropyl]agmatine <=> N1-(3-Aminopropyl)agmatine. N1-[(S)-3-amino-3-carboxypropyl]agmatine <=> N1-(3-Aminopropyl)agmatine + CO2 (R13284, EC 4.1.1.127). Catalysed by carboxyaminopropylagmatine decarboxylase: nspC (N0D28_04840).
* Prephenate <=> 3-(4-Hydroxyphenyl)pyruvate. Prephenate + NAD+ <=> 3-(4-Hydroxyphenyl)pyruvate + CO2 + NADH + H+ (R01728, EC 1.3.1.12). Catalysed by prephenate dehydrogenase: N0D28_14305.
* Isocitrate <=> Oxalosuccinate. Isocitrate + NADP+ <=> Oxalosuccinate + NADPH + H+ (R01899, EC 1.1.1.42). Catalysed by isocitrate dehydrogenase: icd (N0D28_06780).
* Oxalosuccinate <=> 2-Oxoglutarate. Oxalosuccinate <=> 2-Oxoglutarate + CO2 (R00268, EC 1.1.1.42). Catalysed by isocitrate dehydrogenase: icd.
* (S)-Malate <=> Fumarate. (S)-Malate <=> Fumarate + H2O (R01082, EC 4.2.1.2). Catalysed by fumarate hydratase, class II: fumC (N0D28_06640).
* D-Glucose 1-phosphate <=> alpha-D-Glucose 6-phosphate (R00959, EC 5.4.2.2). Catalysed by phosphoglucomutase: pgm (N0D28_05515).
* beta-D-Glucose 6-phosphate <=> D-Glucono-1,5-lactone 6-phosphate. beta-D-Glucose 6-phosphate + NADP+ <=> D-Glucono-1,5-lactone 6-phosphate + NADPH + H+ (R02736, EC 1.1.1.363, 1.1.1.49). Catalysed by glucose-6-phosphate 1-dehydrogenase: zwf (N0D28_04265).
* D-Glucono-1,5-lactone 6-phosphate <=> 6-Phospho-D-gluconate. D-Glucono-1,5-lactone 6-phosphate + H2O <=> 6-Phospho-D-gluconate (R02035, EC 3.1.1.31). Catalysed by 6-phosphogluconolactonase: pgl (N0D28_04275).
* 6-Phospho-D-gluconate <=> D-Ribulose 5-phosphate. 6-Phospho-D-gluconate + NADP+ <=> D-Ribulose 5-phosphate + CO2 + NADPH + H+ (R01528, EC 1.1.1.44). Catalysed by 6-phosphogluconate dehydrogenase: gnd (N0D28_04260), gnd (N0D28_06760).
* 6-Phospho-D-gluconate <=> D-Ribulose 5-phosphate. 6-Phospho-D-gluconate + NAD+ <=> D-Ribulose 5-phosphate + CO2 + NADH + H+ (R10221, EC 1.1.1.343). Catalysed by 6-phosphogluconate dehydrogenase: gnd.
* beta-D-Glucose 6-phosphate <=> D-Glucono-1,5-lactone 6-phosphate. beta-D-Glucose 6-phosphate + NAD+ <=> D-Glucono-1,5-lactone 6-phosphate + NADH + H+ (R10907, EC 1.1.1.363). Catalysed by glucose-6-phosphate 1-dehydrogenase: zwf.
* D-Glucose 1-phosphate <=> D-Glucose 6-phosphate (R08639, EC 5.4.2.2). Catalysed by phosphoglucomutase: pgm.
* D-Glucose 6-phosphate <=> D-Glucose. ATP + D-Glucose <=> ADP + D-Glucose 6-phosphate (R00299, EC 2.7.1.2). Catalysed by glucokinase: N0D28_00145.
* D-Gluconic acid <=> 6-Phospho-D-gluconate. ATP + D-Gluconic acid <=> ADP + 6-Phospho-D-gluconate (R01737, EC 2.7.1.12). Catalysed by gluconokinase: N0D28_12420.
* 1D-myo-Inositol 3-phosphate <=> myo-Inositol. 1D-myo-Inositol 3-phosphate + H2O <=> myo-Inositol + Orthophosphate (R01187, EC 3.1.3.25). Catalysed by myo-inositol-1(or 4)-monophosphatase: N0D28_05400, N0D28_08545.
* Starch <=> D-Glucose 1-phosphate. Starch + Orthophosphate <=> Amylose + D-Glucose 1-phosphate (R02111, EC 2.4.1.1). Catalysed by glycogen phosphorylase: glgP (N0D28_07045); 4-alpha-glucanotransferase: malQ (N0D28_05960); pullulanase: pulA (N0D28_01915).
* Starch <=> Maltose + Dextrin. Starch <=> Dextrin + Maltose (R02112, EC 3.2.1.1, 3.2.1.133). Catalysed by cyclomaltodextrinase / maltogenic alpha-amylase / neopullulanase: N0D28_08095; maltose alpha-D-glucosyltransferase / alpha-amylase: treS (N0D28_14390).
* Maltodextrin <=> Maltose. Maltodextrin + H2O <=> Maltose (R11262, EC 3.2.1.1, 3.2.1.133). Catalysed by cyclomaltodextrinase / maltogenic alpha-amylase / neopullulanase: N0D28_08095; maltose alpha-D-glucosyltransferase / alpha-amylase: treS.
* L-Homoserine <=> O-Succinyl-L-homoserine. Succinyl-CoA + L-Homoserine <=> CoA + O-Succinyl-L-homoserine (R01777, EC 2.3.1.46). Catalysed by homoserine O-acetyltransferase/O-succinyltransferase: N0D28_07880.
* Succinate <=> Succinyl-CoA. ATP + Succinate + CoA <=> ADP + Orthophosphate + Succinyl-CoA (R00405, EC 6.2.1.5). Catalysed by succinyl-CoA synthetase alpha subunit: sucD (N0D28_11670); succinyl-CoA synthetase beta subunit: sucC (N0D28_11665).
* Succinate <=> Fumarate. Quinone + Succinate <=> Hydroquinone + Fumarate (R02164, EC 1.3.5.1). Catalysed by succinate dehydrogenase flavoprotein subunit: sdhA (N0D28_14485); succinate dehydrogenase iron-sulfur subunit: N0D28_14480; succinate dehydrogenase cytochrome b subunit: sdhC (N0D28_14495); succinate dehydrogenase membrane anchor subunit: N0D28_14490.
* L-Threonine <=> Glycine. L-Threonine <=> Glycine + Acetaldehyde (R00751, EC 4.1.2.48). Catalysed by threonine aldolase: N0D28_14795.
* L-Threonine <=> 2-Oxobutanoate. L-Threonine <=> 2-Oxobutanoate + Ammonia (R00996, EC 4.3.1.19). Catalysed by threonine dehydratase: ilvA.
* Penicillin <=> 6-Aminopenicillanate. Penicillin + H2O <=> Carboxylate + 6-Aminopenicillanate (R02170, EC 3.5.1.11). Catalysed by penicillin G amidase: N0D28_01645.
* Aminofructose 6-phosphate <=> Iminoerythrose 4-phosphate. Aminofructose 6-phosphate + D-Ribose 5-phosphate <=> Iminoerythrose 4-phosphate + Sedoheptulose 7-phosphate (R06590, EC 2.2.1.1). Catalysed by transketolase: tkt.
* AMP <=> ADP. ATP + AMP <=> 2 ADP (R00127, EC 2.7.4.3). Catalysed by adenylate kinase: N0D28_03210.
* IMP <=> 1-(5'-Phosphoribosyl)-5-formamido-4-imidazolecarboxamide. IMP + H2O <=> 1-(5'-Phosphoribosyl)-5-formamido-4-imidazolecarboxamide (R01127, EC 3.5.4.10). Catalysed by phosphoribosylaminoimidazolecarboxamide formyltransferase / IMP cyclohydrolase: purH (N0D28_11455).
* IMP <=> Xanthosine 5'-phosphate. IMP + NAD+ + H2O <=> Xanthosine 5'-phosphate + NADH + H+ (R01130, EC 1.1.1.205). Catalysed by IMP dehydrogenase: guaB (N0D28_12340).
* Xanthosine 5'-phosphate <=> Xanthine. Xanthosine 5'-phosphate + Diphosphate <=> Xanthine + 5-Phospho-alpha-D-ribose 1-diphosphate (R02142, EC 2.4.2.22, 2.4.2.8). Catalysed by hypoxanthine phosphoribosyltransferase: hpt (N0D28_12295); xanthine phosphoribosyltransferase: xpt (N0D28_04190).
* Xanthosine 5'-phosphate <=> Xanthosine. Xanthosine 5'-phosphate + H2O <=> Xanthosine + Orthophosphate (R02719, EC 3.1.3.5). Catalysed by 5'/3'-nucleotidase: surE (N0D28_00140); 5'-nucleotidase / UDP-sugar diphosphatase: N0D28_01295.
* Xanthosine <=> Xanthine. Xanthosine + Orthophosphate <=> Xanthine + alpha-D-Ribose 1-phosphate (R02297, EC 2.4.2.1). Catalysed by purine-nucleoside phosphorylase: deoD (N0D28_06740).
* L-Asparagine <=> L-Aspartate. L-Asparagine + H2O <=> L-Aspartate + Ammonia (R00485, EC 3.5.1.1). Catalysed by L-asparaginase: N0D28_04855.
* Sulfate <=> Adenylyl sulfate. ATP + Sulfate <=> Diphosphate + Adenylyl sulfate (R00529, EC 2.7.7.4). Catalysed by sulfate adenylyltransferase: sat (N0D28_14200).
* 5-Phosphoribosylamine <=> 5-Phospho-alpha-D-ribose 1-diphosphate. 5-Phosphoribosylamine + Diphosphate + L-Glutamate <=> L-Glutamine + 5-Phospho-alpha-D-ribose 1-diphosphate + H2O (R01072, EC 2.4.2.14). Catalysed by amidophosphoribosyltransferase: purF (N0D28_06910).
* L-Leucine <=> 4-Methyl-2-oxopentanoate. L-Leucine + H2O + NAD+ <=> 4-Methyl-2-oxopentanoate + Ammonia + NADH + H+ (R01088, EC 1.4.1.9). Catalysed by leucine dehydrogenase: N0D28_02320.
* Butanoyl-CoA <=> Crotonoyl-CoA. Butanoyl-CoA + FAD <=> FADH2 + Crotonoyl-CoA (R01175, EC 1.3.8.7). Catalysed by acyl-CoA dehydrogenase: N0D28_08790.
* alpha-D-Glucose <=> beta-D-Glucose (R01602, EC 5.1.3.3). Catalysed by aldose 1-epimerase: N0D28_09630.
* beta-D-Glucose <=> beta-D-Glucose 6-phosphate. ATP + beta-D-Glucose <=> ADP + beta-D-Glucose 6-phosphate (R01600, EC 2.7.1.2). Catalysed by glucokinase: N0D28_00145.
* beta-D-Glucose <=> beta-D-Glucose 6-phosphate. Polyphosphate + beta-D-Glucose <=> Polyphosphate + beta-D-Glucose 6-phosphate (R02187, EC 2.7.1.63). Catalysed by polyphosphate glucokinase: N0D28_13880.
* Apo-[acyl-carrier protein] <=> Acyl-carrier protein. CoA + Apo-[acyl-carrier protein] <=> Adenosine 3',5'-bisphosphate + Acyl-carrier protein (R01625, EC 2.7.8.7). Catalysed by holo-[acyl-carrier protein] synthase: N0D28_14770.
* alpha-D-Glucose <=> alpha-D-Glucose 6-phosphate. ATP + alpha-D-Glucose <=> ADP + alpha-D-Glucose 6-phosphate (R01786, EC 2.7.1.2). Catalysed by glucokinase: N0D28_00145.
* Homoisocitrate <=> 2-Oxoadipate. Homoisocitrate + NAD+ <=> 2-Oxoadipate + CO2 + NADH + H+ (R01934, EC 1.1.1.87). Catalysed by homoisocitrate dehydrogenase: N0D28_12770.
* alpha-D-Glucose <=> alpha-D-Glucose 6-phosphate. Polyphosphate + alpha-D-Glucose <=> Polyphosphate + alpha-D-Glucose 6-phosphate (R02189, EC 2.7.1.63). Catalysed by polyphosphate glucokinase: N0D28_13880.
* Prunasin <=> Mandelonitrile. Prunasin + H2O <=> Mandelonitrile + D-Glucose (R02558, EC 3.2.1.21). Catalysed by beta-glucosidase: N0D28_13675.
* Prunasin <=> Amygdalin. Prunasin + D-Glucose <=> Amygdalin + H2O (R02985, EC 3.2.1.21). Catalysed by beta-glucosidase: N0D28_13675.
* (S)-3-Hydroxybutanoyl-CoA <=> Crotonoyl-CoA. (S)-3-Hydroxybutanoyl-CoA <=> Crotonoyl-CoA + H2O (R03026, EC 4.2.1.150). Catalysed by short-chain-enoyl-CoA hydratase: N0D28_07740.
* (S)-2-Methylbutanoyl-CoA <=> 2-Methylbut-2-enoyl-CoA. (S)-2-Methylbutanoyl-CoA + Acceptor <=> 2-Methylbut-2-enoyl-CoA + Reduced acceptor (R03172, EC 1.3.8.7). Catalysed by acyl-CoA dehydrogenase: N0D28_08790.
* 5-Phosphoribosylamine <=> 5'-Phosphoribosylglycinamide. ATP + 5-Phosphoribosylamine + Glycine <=> ADP + Orthophosphate + 5'-Phosphoribosylglycinamide (R04144, EC 6.3.4.13). Catalysed by phosphoribosylamine---glycine ligase: purD (N0D28_08720).
* 5'-Phosphoribosylglycinamide <=> 5'-Phosphoribosyl-N-formylglycinamide. 10-Formyltetrahydrofolate + 5'-Phosphoribosylglycinamide <=> Tetrahydrofolate + 5'-Phosphoribosyl-N-formylglycinamide (R04325, EC 2.1.2.2). Catalysed by phosphoribosylglycinamide formyltransferase 1: N0D28_10250.
* 5'-Phosphoribosyl-N-formylglycinamide <=> 2-(Formamido)-N1-(5'-phosphoribosyl)acetamidine. ATP + 5'-Phosphoribosyl-N-formylglycinamide + L-Glutamine + H2O <=> ADP + Orthophosphate + 2-(Formamido)-N1-(5'-phosphoribosyl)acetamidine + L-Glutamate (R04463, EC 6.3.5.3). Catalysed by phosphoribosylformylglycinamidine synthase subunit PurS: purS (N0D28_06935); phosphoribosylformylglycinamidine synthase subunit PurQ / glutaminase: purQ; phosphoribosylformylglycinamidine synthase subunit PurL: purL (N0D28_06915).
* 2-(Formamido)-N1-(5'-phosphoribosyl)acetamidine <=> Aminoimidazole ribotide. ATP + 2-(Formamido)-N1-(5'-phosphoribosyl)acetamidine <=> ADP + Orthophosphate + Aminoimidazole ribotide (R04208, EC 6.3.3.1). Catalysed by phosphoribosylformylglycinamidine cyclo-ligase: purM (N0D28_11835).
* Aminoimidazole ribotide <=> 5-Carboxyamino-1-(5-phospho-D-ribosyl)imidazole. ATP + Aminoimidazole ribotide + HCO3- <=> ADP + Orthophosphate + 5-Carboxyamino-1-(5-phospho-D-ribosyl)imidazole (R07404, EC 6.3.4.18). Catalysed by 5-(carboxyamino)imidazole ribonucleotide synthase: purK (N0D28_12915).
* 5-Carboxyamino-1-(5-phospho-D-ribosyl)imidazole <=> 1-(5-Phospho-D-ribosyl)-5-amino-4-imidazolecarboxylate (R07405, EC 5.4.99.18). Catalysed by 5-(carboxyamino)imidazole ribonucleotide mutase: purE (N0D28_12920).
* 1-(5-Phospho-D-ribosyl)-5-amino-4-imidazolecarboxylate <=> 1-(5'-Phosphoribosyl)-5-amino-4-(N-succinocarboxamide)-imidazole. ATP + 1-(5-Phospho-D-ribosyl)-5-amino-4-imidazolecarboxylate + L-Aspartate <=> ADP + Orthophosphate + 1-(5'-Phosphoribosyl)-5-amino-4-(N-succinocarboxamide)-imidazole (R04591, EC 6.3.2.6). Catalysed by phosphoribosylaminoimidazole-succinocarboxamide synthase: N0D28_06940.
* 1-(5'-Phosphoribosyl)-5-amino-4-(N-succinocarboxamide)-imidazole <=> 1-(5'-Phosphoribosyl)-5-amino-4-imidazolecarboxamide. 1-(5'-Phosphoribosyl)-5-amino-4-(N-succinocarboxamide)-imidazole <=> Fumarate + 1-(5'-Phosphoribosyl)-5-amino-4-imidazolecarboxamide (R04559, EC 4.3.2.2). Catalysed by adenylosuccinate lyase: purB (N0D28_05410).
* 1-(5'-Phosphoribosyl)-5-amino-4-imidazolecarboxamide <=> 1-(5'-Phosphoribosyl)-5-formamido-4-imidazolecarboxamide. 10-Formyltetrahydrofolate + 1-(5'-Phosphoribosyl)-5-amino-4-imidazolecarboxamide <=> Tetrahydrofolate + 1-(5'-Phosphoribosyl)-5-formamido-4-imidazolecarboxamide (R04560, EC 2.1.2.3). Catalysed by phosphoribosylaminoimidazolecarboxamide formyltransferase / IMP cyclohydrolase: purH.
* Homoisocitrate <=> (Z)-But-1-ene-1,2,4-tricarboxylate. Homoisocitrate <=> (Z)-But-1-ene-1,2,4-tricarboxylate + H2O (R04371, EC 4.2.1.114). Catalysed by methanogen homoaconitase large subunit: N0D28_07410; methanogen homoaconitase small subunit: N0D28_11260.
* 2-Octaprenyl-6-methoxy-1,4-benzoquinone <=> 2-Octaprenyl-3-methyl-6-methoxy-1,4-benzoquinone. 2-Octaprenyl-6-methoxy-1,4-benzoquinone + S-Adenosyl-L-methionine <=> 2-Octaprenyl-3-methyl-6-methoxy-1,4-benzoquinone + S-Adenosyl-L-homocysteine (R04990). Catalysed by demethylmenaquinone methyltransferase / 2-methoxy-6-polyprenyl-1,4-benzoquinol methylase: ubiE.
* D-Fructose <=> D-Fructose 6-phosphate. ATP + D-Fructose <=> ADP + D-Fructose 6-phosphate (R00760, EC 2.7.1.4). Catalysed by fructokinase: N0D28_13395.
* Sucrose <=> D-Fructose. Sucrose + H2O <=> D-Fructose + D-Glucose (R00801, EC 3.2.1.20). Catalysed by alpha-glucosidase: N0D28_06480.
* Prephytoene diphosphate <=> all-trans-Phytoene + Diphosphate (R07270, EC 2.5.1.32). Catalysed by 15-cis-phytoene synthase: N0D28_09210.
* Enzyme N6-(dihydrolipoyl)lysine + NAD+ <=> Enzyme N6-(lipoyl)lysine + NADH + H+ (R07618, EC 1.8.1.4). Catalysed by dihydrolipoyl dehydrogenase: lpdA.

Other genes on the map:
* plsX (N0D28_02785): phosphate acyltransferase PlsX [K03621; EC 2.3.1.274]
* N0D28_08050: [LysW]-aminoadipate kinase [K05828; EC 2.7.2.17, 2.7.2.19]
* argC (N0D28_07415): N-acetyl-gamma-glutamyl-phosphate reductase [K05829; EC 1.2.1.103, 1.2.1.106]
* N0D28_04900: aspartate aminotransferase family protein [K05830; EC 2.6.1.118, 2.6.1.124]
* aguB (N0D28_15130): N-carbamoylputrescine amidase [K12251; EC 3.5.1.53]

Modules complete in this genome:
* Tryptophan biosynthesis, chorismate => tryptophan (M00023)
* C10-C20 isoprenoid biosynthesis, bacteria (M00364)
* Histidine biosynthesis, PRPP => histidine (M00026)
* Threonine biosynthesis, aspartate => homoserine => threonine (M00018)
* C5 isoprenoid biosynthesis, non-mevalonate pathway (M00096)
* Lycopene biosynthesis, geranylgeranyl-PP => lycopene (M00097)
* Trehalose biosynthesis, D-glucose-1P => trehalose (M00565)
* Leucine biosynthesis, 2-oxoisovalerate => 2-oxoisocaproate (M00432)
* dTDP-L-Rha biosynthesis, Glc-1P => dTDP-L-Rha (M00793)

Related pathways:
* Glycolysis / Gluconeogenesis; Citrate cycle (TCA cycle); Pentose phosphate pathway; Ubiquinone and other terpenoid-quinone biosynthesis; Arginine biosynthesis; Purine metabolism; Alanine, aspartate and glutamate metabolism; Glycine, serine and threonine metabolism; Monobactam biosynthesis; Cysteine and methionine metabolism; Valine, leucine and isoleucine degradation; Valine, leucine and isoleucine biosynthesis; Lysine biosynthesis; Penicillin and cephalosporin biosynthesis; Carbapenem biosynthesis; Histidine metabolism; Tryptophan metabolism; Phenylalanine, tyrosine and tryptophan biosynthesis; Novobiocin biosynthesis; Cyanoamino acid metabolism; Starch and sucrose metabolism; Streptomycin biosynthesis; Polyketide sugar unit biosynthesis; Acarbose and validamycin biosynthesis; Glycerophospholipid metabolism; alpha-Linolenic acid metabolism; Glyoxylate and dicarboxylate metabolism; Butanoate metabolism; Riboflavin metabolism; Pantothenate and CoA biosynthesis; Porphyrin metabolism; Terpenoid backbone biosynthesis; Carotenoid biosynthesis; Biosynthesis of various plant secondary metabolites
